One subsystem of SN12C_Zielinski_2017_core (PhysiCelldFBA/dfba_sbml_models), a genome-scale metabolic model of Homo sapiens: 3 reactions and 5 genes.
The model file names no subsystems; reactions are grouped by the subsystem or pathway that their identifiers have in BiGG, VMH, KEGG or MetaCyc, so a group may be only a fragment of its pathway.

1. glycogenin self-glucosylation
   Tyr-194 of apo-glycogenin protein (primer for glycogen synthesis) + 8 UDPglucose => primed glycogenin (glycogenin-8[1,4-Glc]) + 8 H+ + 8 UDP  (cytosol)
   Genes: (GYG1 and GYS2) or (GYG2 and GYS1) or (GYG1 and GYS1) or (GYG2 and GYS2)

2. glycogen synthase (ggn -> glygn1)
   primed glycogenin (glycogenin-8[1,4-Glc]) + 3 UDPglucose => glycogen, structure 1 (glycogenin-11[1,4-Glc]) + 3 H+ + 3 UDP  (cytosol)
   Genes: (GYG1 and GYS2) or (GYG2 and GYS2) or (GYG1 and GYS1) or (GYG2 and GYS1)

3. 1,4-alpha-glucan branching enzyme (glygn1 -> glygn2)
   glycogen, structure 1 (glycogenin-11[1,4-Glc]) => glycogen, structure 2 (glycogenin-1,6-{7[1,4-Glc], 4[1,4-Glc]})  (cytosol)
   Genes: GBE1

Genes: GYG1, GYS2, GYG2, GYS1, GBE1

Subsystem: Starch and sucrose metabolism